Alanine and Aspartate Metabolism in an organism or community that the file does not name
Subsystem of bg11-EX_photon_e478.046-treatment_5h_37.5Context_Model (extrevaro/e-merlin), a genome-scale metabolic model of an organism or community that the file does not name. It holds 4 reactions and 5 genes.
The model file names no subsystems; reactions are grouped by the subsystem or pathway that their identifiers have in BiGG, VMH, KEGG or MetaCyc, so a group may be only a fragment of its pathway.

1. Alanine racemase (ALAR), EC 5.1.1.1
   L-Alanine <=> D-Alanine  (cytosol)
   Genes: SGL_RS15085

2. L-asparaginase (ASNN), EC 3.5.1.1, 3.5.1.38, 3.5.5.4
   H2O + L-Asparagine => L-Aspartate + Ammonium  (cytosol)
   Genes: SGL_RS11775 or SGL_RS15655

3. Asparagine synthase (glutamine-hydrolysing) (ASNS1), EC 6.3.5.4
   H2O + ATP C10H12N5O13P3 + L-Aspartate + L-Glutamine => H+ + Diphosphate + L-Glutamate + AMP C10H12N5O7P + L-Asparagine  (cytosol)

4. Aspartate transaminase (ASPTA), EC 2.6.1.1
   L-Aspartate + 2-Oxoglutarate <=> L-Glutamate + Oxaloacetate  (cytosol)
   Genes: SGL_RS13785 or SGL_RS16530

Genes: SGL_RS11775, SGL_RS15655, SGL_RS15085, SGL_RS13785, SGL_RS16530